KBase model GCF_000046705.1: Terpenoid backbone biosynthesis
Organism: Bartonella henselae str. Houston-1
12 reactions and 4 genes.
The model file names no subsystems; reactions are grouped by the subsystem or pathway that their identifiers have in BiGG, VMH, KEGG or MetaCyc, so a group may be only a fragment of its pathway.

1. dimethyallyl diphosphate:NADP+ oxidoreductase (rxn04996_c0), EC 1.17.1.2
   NADPH + H+ + 1-Hydroxy-2-methyl-2-butenyl 4-diphosphate => H2O + NADP + DMAPP  (cytosol)
   Genes: BH_RS02165
   KEGG R07219

2. Dimethylallyl-diphosphate:isopentenyl-diphosphate (rxn01213_c0), EC 2.5.1.1
   Isopentenyldiphosphate + DMAPP => PPi + H+ + Geranyldiphosphate  (cytosol)
   Genes: BH_RS07640
   KEGG R01658

3. Geranyl-diphosphate:isopentenyl-diphosphate geranyltrans-transferase (rxn01466_c0), EC 2.5.1.10
   Isopentenyldiphosphate + Geranyldiphosphate => PPi + H+ + Farnesyldiphosphate  (cytosol)
   Genes: BH_RS07640
   KEGG R02003

4. (2E,6E)-farnesyl-diphosphate:isopentenyl-diphosphate farnesyltranstransferase (adding 3 isopentenyl units) (rxn13477_c0), EC 2.5.1.83
   3 Isopentenyldiphosphate + Farnesyldiphosphate => 3 PPi + 3 H+ + all-trans-Hexaprenyl diphosphate  (cytosol)
   KEGG R09245

5. Undecaprenyl diphosphate synthase (rxn09345_c0), EC 2.5.1.31
   8 Isopentenyldiphosphate + Farnesyldiphosphate => 8 PPi + 8 H+ + Bactoprenyl diphosphate  (cytosol)

6. 1-hydroxy-2-methyl-2-(E)-butenyl 4-diphosphate reductase (dmpp) (rxn08352_c0), EC 1.17.1.2
   NADH + H+ + 1-Hydroxy-2-methyl-2-butenyl 4-diphosphate => H2O + NAD + DMAPP  (cytosol)
   Genes: BH_RS02165
   KEGG R08210

7. isopentenyl-diphosphate:NAD+ oxidoreductase (rxn08756_c0), EC 1.17.1.2
   NADH + H+ + 1-Hydroxy-2-methyl-2-butenyl 4-diphosphate => H2O + NAD + Isopentenyldiphosphate  (cytosol)
   Genes: BH_RS02165
   KEGG R08209

8. isopentenyl-diphosphate:NAD(P)+ oxidoreductase (rxn04113_c0), EC 1.17.1.2
   NADPH + H+ + 1-Hydroxy-2-methyl-2-butenyl 4-diphosphate => H2O + NADP + Isopentenyldiphosphate  (cytosol)
   Genes: BH_RS02165
   KEGG R05884

9. 1-Deoxy-D-xylulose-5-phosphate isomeroreductase (rxn03958_c0), EC 1.1.1.267
   NADPH + H+ + 1-deoxy-D-xylulose5-phosphate => NADP + 2-C-methyl-D-erythritol4-phosphate  (cytosol)
   KEGG R05688

10. CTP: 2-C-Methyl-D-erythritol 4-phosphate cytidylyltransferase (rxn03907_c0), EC 2.7.7.60
   CTP + 2-C-methyl-D-erythritol4-phosphate <=> PPi + 4--cytidine5-diphospho-2-C-methyl-D-erythritol  (cytosol)
   Genes: BH_RS02880
   KEGG R05633

11. ATP:4-(Cytidine 5'-diphospho)-2-C-methyl-D-erythritol 2-phosphotransferase (rxn03908_c0), EC 2.7.1.148
   ATP + 4--cytidine5-diphospho-2-C-methyl-D-erythritol <=> ADP + H+ + 2-phospho-4--cytidine5-diphospho-2-C-methyl-D-erythritol  (cytosol)
   Genes: BH_RS02060
   KEGG R05634

12. 2-Phospho-4-(cytidine 5'-diphospho)-2-C-methyl-D-erythritol CMP-lyase (cyclizing) (rxn03910_c0), EC 4.6.1.12
   2-phospho-4--cytidine5-diphospho-2-C-methyl-D-erythritol <=> CMP + 2-C-methyl-D-erythritol2-4-cyclodiphosphate  (cytosol)
   Genes: BH_RS02880
   KEGG R05637

Genes: BH_RS02165, BH_RS02880, BH_RS02060, BH_RS07640